One subsystem of Lahtvee2016 - Automatically generated model for S. cerevisiae - etoh20_3 (BioModels MODEL1511100002), a genome-scale metabolic model of Saccharomyces cerevisiae: 3 reactions.

- octadecanoyl-CoA + O2 -> hydrogen peroxide + trans-2-C18-CoA in the cytosol. Acyl-coenzyme A oxidase (EC 1.3.3.6), no gene assigned.
- palmitoyl-CoA + O2 -> hydrogen peroxide + trans-2-C16-CoA in the cytosol. Acyl-coenzyme A oxidase (EC 1.3.3.6), no gene assigned.
- myristoyl-CoA + O2 -> hydrogen peroxide + trans-2-C14-CoA in the cytosol. Acyl-coenzyme A oxidase (EC 1.3.3.6), no gene assigned.

Subsystem: Fatty acid degradation